Tyrosine metabolism in Carnobacterium maltaromaticum
Subsystem of Carnobacterium_maltaromaticum_S44_bc39_testmultiplegenomes (TheMEMOLab/SalmonMicrobialGenomeAtlas_SMGA), a genome-scale metabolic model of Carnobacterium maltaromaticum. It holds 5 reactions and 11 genes.

- 2,4-Dihydroxyhept-2-enedioate → Pyruvate + Succinic semialdehyde in the cytosol. 2,4-dihydroxyhept-2-ene-1,7-dioic acid aldolase (EC 4.1.2, 4.1.2.52), encoded by Carnobacterium_maltaromaticum_S44_bc39__testmultiplegenomes.RAST.CDS.2622.
- Nicotinamide adenine dinucleotide + Prephenate → 3-(4-hydroxyphenyl)pyruvate + Carbon dioxide + Nicotinamide adenine dinucleotide - reduced in the cytosol. prephenate dehydrogenase (EC 1.3.1.12), encoded by (Carnobacterium_maltaromaticum_S44_bc39__testmultiplegenomes.RAST.CDS.3600 or Carnobacterium_maltaromaticum_S44_bc39__testmultiplegenomes.RAST.CDS.3083 or Carnobacterium_maltaromaticum_S44_bc39__testmultiplegenomes.RAST.CDS.306) or Carnobacterium_maltaromaticum_S44_bc39__testmultiplegenomes.RAST.CDS.307.
- 2-Oxoglutarate + L-tyrosine ⇌ 3-(4-hydroxyphenyl)pyruvate + L-glutamate in the cytosol. Tyrosine Transaminase (EC 2.6.1.1, 2.6.1.5, 2.6.1.57), encoded by Carnobacterium_maltaromaticum_S44_bc39__testmultiplegenomes.RAST.CDS.1841 or Carnobacterium_maltaromaticum_S44_bc39__testmultiplegenomes.RAST.CDS.376 or Carnobacterium_maltaromaticum_S44_bc39__testmultiplegenomes.RAST.CDS.377 or Carnobacterium_maltaromaticum_S44_bc39__testmultiplegenomes.RAST.CDS.378 or Carnobacterium_maltaromaticum_S44_bc39__testmultiplegenomes.RAST.CDS.2328.
- Nicotinamide adenine dinucleotide phosphate + Prephenate → 3-(4-hydroxyphenyl)pyruvate + Carbon dioxide + Nicotinamide adenine dinucleotide phosphate - reduced in the cytosol. PrephenateNADP+ oxidoreductase(decarboxylating) (EC 1.3.1.13), encoded by Carnobacterium_maltaromaticum_S44_bc39__testmultiplegenomes.RAST.CDS.3600 or Carnobacterium_maltaromaticum_S44_bc39__testmultiplegenomes.RAST.CDS.3083 or Carnobacterium_maltaromaticum_S44_bc39__testmultiplegenomes.RAST.CDS.306.
- S-formylglutathionate(1-) + Water → Formate + Reduced glutathione + proton in the cytosol. S-Formylglutathione Hydralase, encoded by Carnobacterium_maltaromaticum_S44_bc39__testmultiplegenomes.RAST.CDS.467.

Genes: Carnobacterium_maltaromaticum_S44_bc39__testmultiplegenomes.RAST.CDS.2622, Carnobacterium_maltaromaticum_S44_bc39__testmultiplegenomes.RAST.CDS.3600, Carnobacterium_maltaromaticum_S44_bc39__testmultiplegenomes.RAST.CDS.3083, Carnobacterium_maltaromaticum_S44_bc39__testmultiplegenomes.RAST.CDS.306, Carnobacterium_maltaromaticum_S44_bc39__testmultiplegenomes.RAST.CDS.307, Carnobacterium_maltaromaticum_S44_bc39__testmultiplegenomes.RAST.CDS.467, Carnobacterium_maltaromaticum_S44_bc39__testmultiplegenomes.RAST.CDS.1841, Carnobacterium_maltaromaticum_S44_bc39__testmultiplegenomes.RAST.CDS.376, Carnobacterium_maltaromaticum_S44_bc39__testmultiplegenomes.RAST.CDS.377, Carnobacterium_maltaromaticum_S44_bc39__testmultiplegenomes.RAST.CDS.378, Carnobacterium_maltaromaticum_S44_bc39__testmultiplegenomes.RAST.CDS.2328